One subsystem of capricolum_protein (tomstoten/bionetwork_project), a genome-scale metabolic model of an organism or community that the file does not name: 7 reactions and 1 gene.
The model file names no subsystems; reactions are grouped by the subsystem or pathway that their identifiers have in BiGG, VMH, KEGG or MetaCyc, so a group may be only a fragment of its pathway.
The model names genes by KEGG entries, such as dex:HWD60_13890. These are probably homologs, not this organism's own genes.

- (S)-Hydroxyoctanoyl-CoA <-> (2E)-Octenoyl-CoA + H2O in the cytosol. Enoyl-Coa Hydratase (C8:0) (EC 4.2.1.17, 4.2.1.74), encoded by dex:HWD60_13890.
- (S)-Hydroxyhexanoyl-CoA <-> (2E)-Hexenoyl-CoA + H2O in the cytosol. Enoyl-Coa Hydratase (C6:0) (EC 4.2.1.-, 4.2.1.17, 4.2.1.74), encoded by dex:HWD60_13890.
- (S)-3-Hydroxytetradecanoyl-CoA <-> (2E)-Tetradecenoyl-CoA + H2O in the cytosol. Enoyl-Coa Hydratase (C14:0) (EC 4.2.1.17, 4.2.1.74), encoded by dex:HWD60_13890.
- (S)-3-Hydroxydodecanoyl-CoA <-> (2E)-Dodecenoyl-CoA + H2O in the cytosol. Enoyl-Coa Hydratase (C12:0) (EC 4.2.1.17, 4.2.1.74), encoded by dex:HWD60_13890.
- (S)-Hydroxydecanoyl-CoA <-> (2E)-Decenoyl-CoA + H2O in the cytosol. Enoyl-Coa Hydratase (C10:0) (EC 4.2.1.17, 4.2.1.74), encoded by dex:HWD60_13890.
- (S)-3-Hydroxyacyl-CoA <-> trans-2-Enoyl-CoA + H2O in the cytosol. (3S)-3-Hydroxyacyl-CoA hydro-lyase (EC 4.2.1.-, 4.2.1.134, 4.2.1.17), encoded by dex:HWD60_13890.
- (S)-3-Hydroxyhexadecanoyl-CoA <-> (2E)-Hexadecenoyl-CoA + H2O in the cytosol. Enoyl-Coa Hydratase (C16:0) (EC 4.2.1.17, 4.2.1.74), encoded by dex:HWD60_13890.

Subsystem: Fatty acid elongation